KBase model GCF_001420855.1: Folate biosynthesis
Organism: Bacillus thuringiensis
15 reactions and 13 genes.
The model file names no subsystems; reactions are grouped by the subsystem or pathway that their identifiers have in BiGG, VMH, KEGG or MetaCyc, so a group may be only a fragment of its pathway.

1. 5,6,7,8-tetrahydrobiopterin:NAD+ oxidoreductase, EC 1.5.1.34, 1.6.99.7
   NADH + H+ + Dihydrobiopterin <-> NAD + Tetrahydrobiopterin  (cytosol)
   Genes: AQ980_RS13140 and AQ980_RS16165

2. 5,6,7,8-tetrahydrobiopterin:NADP+ oxidoreductase, EC 1.5.1.34
   NADPH + H+ + Dihydrobiopterin <-> NADP + Tetrahydrobiopterin  (cytosol)
   Genes: AQ980_RS13140 and AQ980_RS16165

3. chorismate:L-glutamine aminotransferase, EC 2.6.1.85
   L-Glutamine + Chorismate <-> L-Glutamate + ADC  (cytosol)
   Genes: AQ980_RS01370 or AQ980_RS23230 or AQ980_RS01375

4. 7,8-dihydropteroate:L-glutamate ligase (ADP-forming), EC 6.3.2.12, 6.3.2.17
   ATP + L-Glutamate + Dihydropteroate -> ADP + Phosphate + H+ + Dihydrofolate  (cytosol)
   Genes: AQ980_RS07420

5. Tetrahydrofolate:L-glutamate gamma-ligase (ADP-forming), EC 6.3.2.17
   ATP + L-Glutamate + Tetrahydrofolate -> ADP + Phosphate + H+ + THF-L-glutamate  (cytosol)
   Genes: AQ980_RS07420

6. 4-amino-4-deoxychorismate pyruvate-lyase, EC 4.1.3.38
   ADC -> Pyruvate + H+ + ABEE  (cytosol)
   Genes: AQ980_RS01365

7. 2-amino-4-hydroxy-6-hydroxymethyl-7,8-dihydropteridine-diphosphate:4-aminobenzoate 2-amino-4-hydroxydihydropteridine-6-methenyltransferase, EC 2.5.1.15
   ABEE + 2-Amino-4-hydroxy-6-hydroxymethyl-7-8-dihydropteridinediphosphate -> PPi + H+ + Dihydropteroate  (cytosol)
   Genes: AQ980_RS01360

8. 2-amino-4-hydroxy-6-hydroxymethyl-7,8-dihydropteridine:4-aminobenzoate 2-amino-4-hydroxydihydropteridine-6-methenyltransferase, EC 2.5.1.15
   ABEE + 6-hydroxymethyl dihydropterin <-> H2O + Dihydropteroate  (cytosol)
   Genes: AQ980_RS01360

9. GTP 8,9-hydrolase, EC 3.5.4.16
   H2O + GTP -> Formamidopyrimidine nucleoside triphosphate  (cytosol)
   Genes: AQ980_RS21885

10. formamidopyrimidine nucleoside triphosphate amidohydrolase, EC 3.5.4.16
   H2O + Formamidopyrimidine nucleoside triphosphate <-> Formate + H+ + 2,5-Diaminopyrimidine nucleoside triphosphate  (cytosol)
   Genes: AQ980_RS21885

11. 2,5-Diaminopyrimidine nucleoside triphosphate mutase, EC 3.5.4.16
   2,5-Diaminopyrimidine nucleoside triphosphate <-> 2,5-Diamino-6-(5'-triphosphoryl-3',4'-trihydroxy-2'-oxopentyl)- amino-4-oxopyrimidine  (cytosol)
   Genes: AQ980_RS21885

12. 2-Amino-4-hydroxy-6-(erythro-1,2,3-trihydroxypropyl) dihydropteridine triphosphate hydrolase, EC 3.5.4.16
   2,5-Diamino-6-(5'-triphosphoryl-3',4'-trihydroxy-2'-oxopentyl)- amino-4-oxopyrimidine -> H2O + 7,8-Dihydroneopterin 3'-triphosphate  (cytosol)
   Genes: AQ980_RS21885

13. 2-Amino-4-hydroxy-6-(erythro-1,2,3-trihydroxypropyl) dihydropteridine triphosphate phosphohydrolase (alkaline optimum), EC 3.1.3.1
   3 H2O + 7,8-Dihydroneopterin 3'-triphosphate -> 3 Phosphate + 3 H+ + Dihydroneopterin  (cytosol)
   Genes: AQ980_RS07965 and AQ980_RS15910

14. 2-amino-4-hydroxy-6-(D-erythro-1,2,3-trihydroxypropyl)-7,8-dihydropteridine glycolaldehyde-lyase, EC 4.1.2.25
   Dihydroneopterin <-> Glycolaldehyde + 6-hydroxymethyl dihydropterin  (cytosol)
   Genes: AQ980_RS01355

15. ATP:2-amino-4-hydroxy-6-hydroxymethyl-7,8-dihydropteridine 6'-pyrophosphotransferase, EC 2.7.6.3
   ATP + 6-hydroxymethyl dihydropterin <-> AMP + H+ + 2-Amino-4-hydroxy-6-hydroxymethyl-7-8-dihydropteridinediphosphate  (cytosol)
   Genes: AQ980_RS01350

Genes: AQ980_RS01360, AQ980_RS01355, AQ980_RS21885, AQ980_RS01350, AQ980_RS07965, AQ980_RS15910, AQ980_RS13140, AQ980_RS16165, AQ980_RS01365, AQ980_RS01370, AQ980_RS23230, AQ980_RS01375, AQ980_RS07420